357244.4 (emmamglass/PATHGENN): Ubiquinone and other terpenoid-quinone biosynthesis
Organism: Orientia tsutsugamushi str. Boryong
16 reactions and 9 genes.
The model file names no subsystems; reactions are grouped by the subsystem or pathway that their identifiers have in BiGG, VMH, KEGG or MetaCyc, so a group may be only a fragment of its pathway.
Gene identifiers with a prefix, such as ots:OTBS_1766, appear to be sequence matches in KEGG and can belong to other species.

reaction | equation | compartment | EC | gene rule | PMID
Tyrosine Transaminase | L-Tyrosine + 2-Oxoglutarate <-> p-hydroxyphenylpyruvate + L-Glutamate | cytosol | 2.6.1.1, 2.6.1.5, 2.6.1.57 | ots:OTBS_1766 | -
4-hydroxy-3-polyprenylbenzoate carboxy-lyase | CO2 + 2-Polyprenylphenol <-> 4-Hydroxy-3-polyprenylbenzoate + H+ | cytosol | 4.1.1.- | ots:OTBS_2174 or ots:OTBS_0331 | -
Polyisopentenylpyrolinate:4-hydroxybenzoate nonaprenyltransferase | Polyprenyl diphosphate + 4-Hydroxybenzoate <-> PPi + H+ + 4-Hydroxy-3-polyprenylbenzoate | cytosol | 2.5.1.-, 2.5.1.39 | ots:OTBS_0274 | -
S-Adenosyl-L-Methione:Demethylmenaquinone Methyltransferase | 2dmmq7 + S-Adenosyl-L-methionine <-> mql7 + S-Adenosyl-homocysteine + H+ | cytosol | 2.1.1.163 | ots:OTBS_1565 | -
R08774 | S-Adenosyl-L-methionine + 2-Polyprenyl-6-methoxy-1,4-benzoquinone <-> S-Adenosyl-homocysteine + 2-Polyprenyl-3-methyl-6-methoxy-1,4-benzoquinone + H+ | cytosol | 2.1.1.201 | ots:OTBS_1565 | -
S-adenosyl-L-methione:demethylmenaquinol methyltransferase | Demethylmenaquinol + S-Adenosyl-L-methionine <-> Menaquinol + S-Adenosyl-homocysteine + H+ | cytosol | 2.1.1.163 | ots:OTBS_1565 | -
R05614 | 2-Octaprenyl-3-methyl-5-hydroxy-6-methoxy-1,4-benzoquinone + S-Adenosyl-L-methionine <-> Ubiquinone-8 + S-Adenosyl-homocysteine + 3 H+ | cytosol | 2.1.1.64 | ots:OTBS_1641 | -
S-Adenosyl-L-Methionine:3-(All-Trans-Octaprenyl)Benzene-1,2-Diol 2-O-Methyltransferase | 2-Octaprenyl-6-hydroxyphenol + S-Adenosyl-L-methionine <-> 2-Octaprenyl-6-methoxyphenol + S-Adenosyl-homocysteine + H+ | cytosol | 2.1.1.222 | ots:OTBS_1641 | -
S-Adenosyl-L-Methionine:3-Polyprenylcatechol 1-O-Methyltransferase; | 3-Polyprenylcatechol + S-Adenosyl-L-methionine <-> S-Adenosyl-homocysteine + H+ + 2-Polyprenyl-6-methoxyphenol | cytosol | 2.1.1.-, 2.1.1.222 | ots:OTBS_1641 | -
R08781 | S-Adenosyl-L-methionine + 2-Polyprenyl-3-methyl-5-hydroxy-6-methoxy-1,4-benzoquinone <-> Q + S-Adenosyl-homocysteine | cytosol | 2.1.1.114, 2.1.1.64 | ots:OTBS_1641 | -
R08773 | 2-Polyprenyl-6-methoxyphenol + O2 <-> 2-Polyprenyl-6-methoxy-1,4-benzoquinone + H2O | cytosol | 1.14.13.- | ots:OTBS_0152 | -
Nadh:Menaquinone Oxidoreductase | NADH + H+ + mql7 <-> NAD + Menaquinol | cytosol | 1.6.5.2 | dat:HRM2_16600 | -
R08775 | NADPH + 2-Polyprenyl-3-methyl-6-methoxy-1,4-benzoquinone + O2 <-> 2-Polyprenyl-3-methyl-5-hydroxy-6-methoxy-1,4-benzoquinone + NADP + H2O | cytosol | 1.14.13.- | ots:OTBS_0144 | -
rxn03397_c | 2-Octaprenyl-6-methoxy-1,4-benzoquinone + S-Adenosyl-L-methionine -> 2-Octaprenyl-3-methyl-6-methoxy-1,4-benzoquinone + S-Adenosyl-homocysteine + H+ | cytosol | 2.1.1.201 | ots:OTBS_1565 | -
rxn04674 | Demethylphylloquinone + S-Adenosyl-L-methionine -> Vitamin K1 + S-Adenosyl-homocysteine + H+ | cytosol | 2.1.1.163 | ots:OTBS_1565 | -
All-Trans-Octaprenyl-Diphosphate:4-Hydroxybenzoate 3-Octaprenyltransferase | Farnesylfarnesylgeraniol + 4-Hydroxybenzoate -> 3-Octaprenyl-4-hydroxybenzoate + PPi + H+ | cytosol | 2.5.1.-, 2.5.1.39 | ots:OTBS_0274 | -